# De Novo Triacylglycerol Biosynthesis TG(15:0/20:2(11Z,14Z)/20:3(5Z,8Z,11Z)) (SMP0089015, PW090034)

Organism: Rattus norvegicus
Category: Metabolic

## Summary
A triglyceride (TG, triacylglycerol, TAG, or triacylglyceride) is an ester derived from glycerol and three fatty acids. Triglycerides are the main constituents of body fat in humans and other animals, as well as vegetable fat. They are also present in the blood to enable the bidirectional transference of adipose fat and blood glucose from the liver, and are a major component of human skin oils (Wikipedia). De novo biosynthesis of triglycerides is also known as the phosphatidic acid pathway, and it is mainly associated with the liver and adipose tissue. All membrane-localized enzymes are coloured dark green in the image. First, dihydroxyacetone phosphate (or glycerone phosphate) from glycolysis is used by the cytosolic enzyme glycerol-3-phosphate dehydrogenase [NAD(+)] to synthesize sn-glycerol 3-phosphate. Second, the mitochondrial outer membrane enzyme glycerol-3-phosphate acyltransferase esterifies an acyl-group to the sn-1 position of sn-glycerol 3-phosphate to form 1-acyl-sn-glycerol 3-phosphate (lysophosphatidic acid or LPA). The next three steps are localized to the endoplasmic reticulum membrane. The enzyme 1-acyl-sn-glycerol-3-phosphate acyltransferase converts LPA into phosphatidic acid (1,2-diacyl-sn-glycerol 3-phosphate) by esterifying an acyl-group to the sn-2 position of the glycerol backbone. Next, magnesium-dependent phosphatidate phosphatase catalyzes the conversion of phosphatidic acid into diacylglycerol. Last, the enzyme diacylglycerol O-acyltransferase synthesizes triacylglycerol from diacylglycerol and a fatty acyl-CoA.

## Reactions and transport
1. NADH + Dihydroxyacetone phosphate + Hydrogen Ion => NAD + Glycerol 3-phosphate; catalysed by Glycerol-3-phosphate dehydrogenase [NAD(+)], cytoplasmic (Gpd1l)
2. Pentadecanoyl-CoA + Glycerol 3-phosphate => Coenzyme A + LPA(15:0/0:0); catalysed by Glycerol-3-phosphate acyltransferase 2, mitochondrial (Gpat2)
3. Transport: LPA(15:0/0:0) [Mitochondrial Outer Membrane] => LPA(15:0/0:0) [Endoplasmic Reticulum Membrane]
4. LPA(15:0/0:0) + Eicosadienoyl-CoA => Coenzyme A + PA(15:0/20:2(11Z,14Z)); catalysed by 1-acylglycerol-3-phosphate O-acyltransferase 1
5. Water + PA(15:0/20:2(11Z,14Z)) => DG(15:0/20:2(11Z,14Z)/0:0) + Phosphate; catalysed by Lipin 2
6. DG(15:0/20:2(11Z,14Z)/0:0) + Meadoyl-CoA => Coenzyme A + TG(15:0/20:2(11Z,14Z)/20:3(5Z,8Z,11Z)); catalysed by Diacylglycerol O-acyltransferase (Dgat1)

## Linked pathways
Glycolysis via Dihydroxyacetone phosphate

## Proteins
Glycerol-3-phosphate dehydrogenase [NAD(+)] (Gpd1l, D3ZAP9); Glycerol-3-phosphate acyltransferase 2, mitochondrial (Gpat2, D3ZI76); 1-acylglycerol-3-phosphate O-acyltransferase 1; Lipin 2; Diacylglycerol O-acyltransferase 1 (Dgat1, Q9ERM3)

## Metabolites
Coenzyme A; DG(15:0/20:2(11Z,14Z)/0:0); Dihydroxyacetone phosphate; Eicosadienoyl-CoA; Glycerol 3-phosphate; Hydrogen Ion; LPA(15:0/0:0); Meadoyl-CoA; NAD; NADH; PA(15:0/20:2(11Z,14Z)); Pentadecanoyl-CoA; Phosphate; TG(15:0/20:2(11Z,14Z)/20:3(5Z,8Z,11Z)); Water